One subsystem of iAP1008 (ZenglerLab/AspergillusGEM), a genome-scale metabolic model of an organism or community that the file does not name: 220 reactions and 108 genes (part 1 of 2).

1. Acetyl CoA C acetyltransferase  octanoyl CoA   peroxisomal, EC 2.3.1.16, 2.3.1.9
   3-Oxodecanoyl-CoA + CoA → Acetyl-CoA + Octanoyl-CoA (n-C8:0CoA)  (_x)
   Genes: APT_2689 or APT_4680 or APT_7766

2. Carnitine O acetyltransferase  reverse direction  peroxisomal, EC 2.3.1.7
   Acetyl-CoA + L-Carnitine ⇌ CoA + O Acetylcarnitine  (_x)
   Genes: APT_1027 or APT_5757

3. Acetyl-CoA:acetyl-CoA C-acetyltransferase
   CoA + Acetoacetyl-CoA ⇌ 2 Acetyl-CoA  (_x)
   Genes: APT_3024 or APT_9321

4. butanoyl-CoA:acetyl-CoA C-butanoyltransferase, EC 2.3.1.16, 2.3.1.9
   CoA + 3-Oxohexanoyl-CoA ⇌ Acetyl-CoA + Butanoyl-CoA  (_x)
   Genes: APT_2689 or APT_4680 or APT_7766

5. Hexanoyl-CoA:acetyl-CoA C-acyltransferase, EC 2.3.1.9
   CoA + 3-Oxooctanoyl-CoA ⇌ Acetyl-CoA + Hexanoyl-CoA (n-C6:0CoA)  (_x)
   Genes: APT_2689

6. Hexanoyl-CoA:(acceptor) 2,3-oxidoreductase, EC 1.3.99.3
   Hexanoyl-CoA (n-C6:0CoA) + FAD → FADH2 + trans-Hex-2-enoyl-CoA  (_x)
   Genes: APT_8853 or APT_10959 or APT_2707

7. (S)-Hydroxyhexanoyl-CoA hydro-lyase, EC 4.2.1.17, 4.2.1.74
   H2O + trans-Hex-2-enoyl-CoA ⇌ (S)-3-Hydroxyhexanoyl-CoA  (_x)
   Genes: APT_7168 or APT_771 or APT_2404 or APT_4231 or APT_2396 or APT_2404 or APT_6061

8. (S)-hydroxyhexanoyl-CoA:NAD oxidoreductase, EC 1.1.1.211, 1.1.1.35
   NAD+ + (S)-3-Hydroxyhexanoyl-CoA ⇌ H+ + NADH + 3-Oxohexanoyl-CoA  (_x)
   Genes: APT_4552

9. Butanoyl-CoA:oxygen 2-oxidoreductase, EC 1.3.3.6, 1.3.8.1, 1.3.8.7
   Butanoyl-CoA + FAD → FADH2 + Crotonoyl-CoA  (_x)
   Genes: APT_2334 or APT_6346 or APT_9002 or APT_4865 or APT_10962 or APT_10959 or APT_8384 or APT_1542

10. (S)-3-Hydroxybutanoyl-CoA hydro-lyase, EC 4.2.1.150, 4.2.1.17, 4.2.1.55
   H2O + Crotonoyl-CoA ⇌ (S)-3-Hydroxybutanoyl-CoA  (_x)
   Genes: APT_7168 or APT_771 or APT_2404 or APT_4231 or APT_2396 or APT_2404 or APT_6061

11. (S)-3-Hydroxybutanoyl-CoA:NAD oxidoreductase, EC 1.1.1.35
   NAD+ + (S)-3-Hydroxybutanoyl-CoA ⇌ H+ + NADH + Acetoacetyl-CoA  (_x)
   Genes: APT_4552

12. Fatty acid  CoA ligase  octanoate   peroxisomal, EC 6.2.1.3
   ATP + CoA + Octanoate (n-C8:0) ⇌ AMP + Octanoyl-CoA (n-C8:0CoA) + Diphosphate  (_x)
   Genes: APT_819 or APT_8516 or APT_8516 or APT_7563 or APT_4029

13. Fatty acid oxidation  octanoyl CoA   peroxisomal
   3 CoA + 3 H2O + 3 NAD+ + 3 O2 + Octanoyl-CoA (n-C8:0CoA) → 4 Acetyl-CoA + 3 H+ + 3 Hydrogen peroxide + 3 NADH  (_x)
   Genes: APT_4555 or APT_6490 or APT_7930 or APT_9738 or APT_9738 or APT_3024 or APT_7766 or APT_4680 or APT_10855 or (APT_4680 and APT_8853) or APT_1613

14. Octanoyl-CoA:oxygen 2-oxidoreductase, EC 1.3.3.6, 1.3.8.7, 1.3.8.8
   Octanoyl-CoA (n-C8:0CoA) + FAD → FADH2 + trans-Oct-2-enoyl-CoA  (_x)
   Genes: APT_2334 or APT_6346 or APT_9002 or APT_4865 or APT_10962 or APT_10959 or APT_8384 or APT_1542

15. (S)-Hydroxyoctanoyl-CoA hydro-lyase, EC 4.2.1.17, 4.2.1.74
   H2O + trans-Oct-2-enoyl-CoA ⇌ (S)-3-Hydroxyoctanoyl-CoA  (_x)
   Genes: APT_7168 or APT_771 or APT_2404 or APT_4231 or APT_2396 or APT_2404 or APT_6061

16. (S)-hydroxyoctanoyl-CoA:NAD oxidoreductase, EC 1.1.1.211, 1.1.1.35
   NAD+ + (S)-3-Hydroxyoctanoyl-CoA ⇌ H+ + NADH + 3-Oxooctanoyl-CoA  (_x)
   Genes: APT_4552

17. Acetyl CoA C acyltransferase  decanoyl CoA   peroxisomal, EC 2.3.1.9
   3-Oxododecanoyl-CoA + CoA → Acetyl-CoA + Decanoyl-CoA (n-C10:0CoA)  (_x)
   Genes: APT_2689

18. Acyl CoA oxidase  decanoyl CoA   peroxisomal
   Decanoyl-CoA (n-C10:0CoA) + O2 → Trans-Dec-2-enoyl-CoA + Hydrogen peroxide  (_x)
   Genes: APT_8853

19. 3 hydroxyacyl CoA dehydratase  3 hydroxydecanoyl CoA   peroxisomal, EC 4.2.1.17, 4.2.1.74
   (S)-3-Hydroxydecanoyl-CoA ⇌ Trans-Dec-2-enoyl-CoA + H2O  (_x)
   Genes: APT_6858 or APT_7992 or APT_7526 or APT_9780 or APT_7992 or APT_10842 or APT_7930 or APT_2361 or APT_5999

20. (S)-Hydroxydecanoyl-CoA hydro-lyase, EC 4.2.1.17, 4.2.1.74
   Trans-Dec-2-enoyl-CoA + H2O ⇌ (S)-3-Hydroxydecanoyl-CoA  (_x)
   Genes: APT_7168 or APT_771 or APT_2404 or APT_4231 or APT_2396 or APT_2404 or APT_6061

21. 3 hydroxyacyl CoA dehydrogenase  3 oxodecanoyl CoA   peroxisomal, EC 1.1.1.211, 1.1.1.35
   3-Oxodecanoyl-CoA + H+ + NADH ⇌ (S)-3-Hydroxydecanoyl-CoA + NAD+  (_x)
   Genes: APT_4552

22. Fatty acid  CoA ligase  decanoate   peroxisomal, EC 6.2.1.3
   ATP + CoA + Decanoate (n-C10:0) ⇌ AMP + Decanoyl-CoA (n-C10:0CoA) + Diphosphate  (_x)
   Genes: APT_819 or APT_8516 or APT_8516 or APT_7563 or APT_4029

23. Decanoyl-CoA:(acceptor) 2,3-oxidoreductase, EC 1.3.99.3
   Decanoyl-CoA (n-C10:0CoA) + FAD → Trans-Dec-2-enoyl-CoA + FADH2  (_x)
   Genes: APT_8853 or APT_10959 or APT_2707

24. Peroxisomal acyl CoA thioesterase, EC 3.1.2.2
   Decanoyl-CoA (n-C10:0CoA) + H2O → CoA + Decanoate (n-C10:0) + H+  (_x)

25. Acetyl CoA C acetyltransferase  dodecanoyl   peroxisomal, EC 2.3.1.16, 2.3.1.9
   3-Oxotetradecanoyl-CoA + CoA → Acetyl-CoA + Dodecanoyl-CoA (n-C12:0CoA)  (_x)
   Genes: APT_2689 or APT_4680 or APT_7766

26. Acyl CoA oxidase  dodecanoyl CoA   peroxisomal
   Dodecanoyl-CoA (n-C12:0CoA) + O2 → Trans-Dodec-2-enoyl-CoA + Hydrogen peroxide  (_x)
   Genes: APT_8853

27. 3 hydroxyacyl CoA dehydratase  3 hydroxydodecanoyl CoA   peroxisomal, EC 4.2.1.17, 4.2.1.74
   (S)-3-Hydroxydodecanoyl-CoA ⇌ Trans-Dodec-2-enoyl-CoA + H2O  (_x)
   Genes: APT_6858 or APT_7992 or APT_7526 or APT_9780 or APT_7992 or APT_10842 or APT_7930 or APT_2361 or APT_5999

28. (S)-3-Hydroxydodecanoyl-CoA hydro-lyase, EC 4.2.1.17, 4.2.1.74
   Trans-Dodec-2-enoyl-CoA + H2O ⇌ (S)-3-Hydroxydodecanoyl-CoA  (_x)
   Genes: APT_7168 or APT_771 or APT_2404 or APT_4231 or APT_2396 or APT_2404 or APT_6061

29. 3 hydroxyacyl CoA dehydrogenase  3 oxodecanoyl CoA   peroxisomal, EC 1.1.1.211, 1.1.1.35
   3-Oxododecanoyl-CoA + H+ + NADH ⇌ (S)-3-Hydroxydodecanoyl-CoA + NAD+  (_x)
   Genes: APT_4552

30. Fatty acid  CoA ligase  dodecanoate   peroxisomal, EC 6.2.1.3
   ATP + CoA + Dodecanoate (n-C12:0) ⇌ AMP + Dodecanoyl-CoA (n-C12:0CoA) + Diphosphate  (_x)
   Genes: APT_819 or APT_8516 or APT_8516 or APT_7563 or APT_4029

31. Lauroyl-CoA:(acceptor) 2,3-oxidoreductase, EC 1.3.3.6, 1.3.8.7, 1.3.8.8
   Dodecanoyl-CoA (n-C12:0CoA) + FAD → Trans-Dodec-2-enoyl-CoA + FADH2  (_x)
   Genes: APT_2334 or APT_6346 or APT_9002 or APT_4865 or APT_10962 or APT_10959 or APT_8384 or APT_1542

32. Peroxisomal acyl CoA thioesterase, EC 3.1.2.2
   Dodecanoyl-CoA (n-C12:0CoA) + H2O → CoA + Dodecanoate (n-C12:0) + H+  (_x)

33. Acetyl CoA acyltransferase  tetradecanoyl CoA   peroxisomal, EC 2.3.1.155, 2.3.1.16, 2.3.1.9
   3-Oxohexadecanoyl-CoA + CoA → Acetyl-CoA + Tetradecanoyl-CoA (n-C14:0CoA)  (_x)
   Genes: APT_2689 or APT_4680 or APT_7766

34. Acyl CpA oxidase  tetradecanoyl CoA   peroxisomal
   O2 + Tetradecanoyl-CoA (n-C14:0CoA) → Hydrogen peroxide + Trans-Tetradec-2-enoyl-CoA  (_x)
   Genes: APT_8853

35. 3 hydroxyacyl CoA dehydratase  3 hydroxytetradecanoyl CoA   peroxisomal, EC 4.2.1.17, 4.2.1.74
   (S)-3-Hydroxytetradecanoyl-CoA ⇌ H2O + Trans-Tetradec-2-enoyl-CoA  (_x)
   Genes: APT_6858 or APT_7992 or APT_7526 or APT_9780 or APT_7992 or APT_10842 or APT_7930 or APT_2361 or APT_5999

36. Fatty acid  CoA ligase  tetradecanoate   peroxisomal
   ATP + CoA + Tetradecanoate (n-C14:0) ⇌ AMP + Diphosphate + Tetradecanoyl-CoA (n-C14:0CoA)  (_x)
   Genes: APT_9132 or APT_8620 or APT_8073 or APT_8101 or APT_9132 or APT_7563 or APT_3344 or APT_4029

37. Tetradecanoyl-CoA:(acceptor) 2,3-oxidoreductase, EC 1.3.3.6, 1.3.8.7, 1.3.8.8
   Tetradecanoyl-CoA (n-C14:0CoA) + FAD → Trans-Tetradec-2-enoyl-CoA + FADH2  (_x)
   Genes: APT_2334 or APT_6346 or APT_9002 or APT_4865 or APT_10962 or APT_10959 or APT_8384 or APT_1542

38. Peroxisomal acyl CoA thioesterase, EC 3.1.2.2
   H2O + Tetradecanoyl-CoA (n-C14:0CoA) → CoA + H+ + Tetradecanoate (n-C14:0)  (_x)

39. Acetyl CoA acyltransferase  hexadecanoyl CoA   peroxisomal
   CoA + 3 Oxooctadecanoyl CoA → Acetyl-CoA + Palmitoyl-CoA (n-C16:0CoA)  (_x)
   Genes: APT_3024 or APT_7766 or APT_9321 or APT_4680 or APT_10855 or APT_4680

40. Acyl CoA oxidase  hexadecanoyl CoA   peroxisomal
   O2 + Palmitoyl-CoA (n-C16:0CoA) → Hydrogen peroxide + Trans-Hexadec-2-enoyl-CoA  (_x)
   Genes: APT_8853

41. 3 hydroxyacyl CoA dehydratase  3 hydroxyhexadecanoyl CoA   peroxisomal, EC 4.2.1.17, 4.2.1.74
   (S)-3-Hydroxyhexadecanoyl-CoA ⇌ H2O + Trans-Hexadec-2-enoyl-CoA  (_x)
   Genes: APT_6858 or APT_7992 or APT_7526 or APT_9780 or APT_7992 or APT_10842 or APT_7930 or APT_2361 or APT_5999

42. Fatty acid  CoA ligase  hexadecanoate   peroxisomal, EC 6.2.1.3
   ATP + CoA + Hexadecanoate (n-C16:0) ⇌ AMP + Palmitoyl-CoA (n-C16:0CoA) + Diphosphate  (_x)
   Genes: APT_819 or APT_8516 or APT_8516 or APT_7563 or APT_4029

43. Palmitoyl-CoA:oxygen 2-oxidoreductase, EC 1.3.3.6, 1.3.8.7, 1.3.8.8
   Palmitoyl-CoA (n-C16:0CoA) + FAD → Trans-Hexadec-2-enoyl-CoA + FADH2  (_x)
   Genes: APT_2334 or APT_6346 or APT_9002 or APT_4865 or APT_10962 or APT_10959 or APT_8384 or APT_1542

44. Peroxisomal acyl CoA thioesterase, EC 3.1.2.2, 3.1.2.22
   H2O + Palmitoyl-CoA (n-C16:0CoA) → CoA + H+ + Hexadecanoate (n-C16:0)  (_x)

45. Choline kinase, EC 2.7.1.32
   ATP + Choline → ADP + H+ + Choline phosphate  (_c)
   Genes: APT_5273

46. Choline phosphate cytididyltransferase, EC 2.7.7.15
   CTP + H+ + Choline phosphate → Diphosphate + CDPcholine  (_c)
   Genes: APT_4330

47. Diacylglycerol cholinephosphotransferase  yeast specific
   0.01 1 2 Diacylglycerol yeast specific + CDPcholine → CMP + H+ + 0.01 Phosphatidylcholine yeast specific  (_c)
   Genes: APT_3074 or APT_9590

48. Carnitine O aceyltransferase  mitochondrial, EC 2.3.1.7
   CoA + O Acetylcarnitine ⇌ Acetyl-CoA + L-Carnitine  (_m)
   Genes: APT_1027 or APT_5757

49. Acetyl CoA C acetyltransferase  mitochondrial, EC 2.3.1.9
   2 Acetyl-CoA → Acetoacetyl-CoA + CoA  (_m)
   Genes: APT_2689

50. Acetyl Coa carboxylase  mitochondrial, EC 6.4.1.2
   Acetyl-CoA + ATP + Bicarbonate ⇌ ADP + H+ + Malonyl-CoA + Phosphate  (_m)
   Genes: APT_10519 or APT_6808 or APT_9003 or APT_9428 or APT_3733 or APT_10866

51. Malonyl CoA ACP transacylase  mitochondrial, EC 2.3.1.-, 2.3.1.0, 2.3.1.39
   Acyl carrier protein + Malonyl-CoA ⇌ CoA + Malonyl-[acyl-carrier protein]  (_m)
   Genes: (APT_10866 and APT_8200) or (APT_10866 and APT_8201)

52. Fatty acyl ACP synthase  n C100ACP   mitochondrial
   3 H+ + Malonyl-[acyl-carrier protein] + 2 NADPH + Octanoyl-ACP (n-C8:0ACP) → Acyl carrier protein + CO2 + Decanoyl-ACP (n-C10:0ACP) + H2O + 2 NADP+  (_m)
   Genes: APT_5265 or APT_5605

53. Acetyl CoA ACP transacylase, EC 2.3.1.-, 2.3.1.179, 2.3.1.180
   Acyl carrier protein + Acetyl-CoA ⇌ Acetyl-ACP + CoA  (_m)
   Genes: APT_5265 and APT_5605 and APT_10865

54. Fatty acyl ACP synthase  n C80ACP   mitochondrial  lumped reaction
   Acetyl-ACP + 9 H+ + 3 Malonyl-[acyl-carrier protein] + 6 NADPH → 3 Acyl carrier protein + 3 CO2 + 3 H2O + 6 NADP+ + Octanoyl-ACP (n-C8:0ACP)  (_m)
   Genes: APT_5265 or APT_5605

55. Fatty acyl ACP synthase  n C120ACP   mitochondrial
   Decanoyl-ACP (n-C10:0ACP) + 3 H+ + Malonyl-[acyl-carrier protein] + 2 NADPH → Acyl carrier protein + CO2 + Dodecanoyl-ACP (n-C12:0ACP) + H2O + 2 NADP+  (_m)
   Genes: APT_5265 or APT_5605

56. Fatty acyl ACP synthase  n C140ACP   mitochondrial
   Dodecanoyl-ACP (n-C12:0ACP) + 3 H+ + Malonyl-[acyl-carrier protein] + 2 NADPH → Acyl carrier protein + CO2 + H2O + Myristoyl-ACP (n-C14:0ACP) + 2 NADP+  (_m)
   Genes: APT_5265 or APT_5605

57. Fatty acyl ACP synthase  n C160ACP   mitochondrial
   3 H+ + Malonyl-[acyl-carrier protein] + Myristoyl-ACP (n-C14:0ACP) + 2 NADPH → Acyl carrier protein + CO2 + H2O + 2 NADP+ + Palmitoyl-ACP (n-C16:0ACP)  (_m)
   Genes: APT_5265 or APT_5605

58. Fatty acyl ACP synthase  n C180ACP   mitochondrial
   3 H+ + Malonyl-[acyl-carrier protein] + 2 NADPH + Palmitoyl-ACP (n-C16:0ACP) → Acyl carrier protein + CO2 + H2O + 2 NADP+ + Octadecanoyl-ACP (n-C18:0ACP)  (_m)
   Genes: APT_5265 or APT_5605

59. Fatty acyl ACP synthase  n C181ACP   mitochondrial
   4 H+ + Malonyl-[acyl-carrier protein] + 3 NADPH + O2 + Palmitoyl-ACP (n-C16:0ACP) → Acyl carrier protein + CO2 + 3 H2O + 3 NADP+ + Cis-octadec-11-enoyl-[acyl-carrier protein] (n-C18:1)  (_m)
   Genes: APT_5265 or APT_5605

60. Fatty acyl ACP synthase  n C182ACP   mitochondrial
   5 H+ + Malonyl-[acyl-carrier protein] + 4 NADPH + 2 O2 + Palmitoyl-ACP (n-C16:0ACP) → Acyl carrier protein + CO2 + 5 H2O + 4 NADP+ + Octadecynoyl ACP n C182ACP  (_m)
   Genes: APT_5265 or APT_5605

61. Fatty acyl ACP synthase  n C161ACP   mitochondrial
   4 H+ + Malonyl-[acyl-carrier protein] + Myristoyl-ACP (n-C14:0ACP) + 3 NADPH + O2 → Acyl carrier protein + CO2 + 3 H2O + Cis-hexadec-9-enoyl-[acyl-carrier protein] (n-C16:1) + 3 NADP+  (_m)
   Genes: APT_5265 or APT_5605

62. Fatty acyl ACP synthase  n C141ACP   mitochondrial
   Dodecanoyl-ACP (n-C12:0ACP) + 4 H+ + Malonyl-[acyl-carrier protein] + 3 NADPH + O2 → Acyl carrier protein + CO2 + 3 H2O + 3 NADP+ + Cis-tetradec-7-enoyl-[acyl-carrier protein] (n-C14:1)  (_m)
   Genes: APT_5265 or APT_5605

63. acetyl-CoA C-acyltransferase (C6:0), EC 2.3.1.16, 2.3.1.9
   Acetyl-CoA + Butanoyl-CoA → CoA + 3-Oxohexanoyl-CoA  (_m)
   Genes: APT_2689 or APT_4680 or APT_7766

64. 3-hydroxyacyl-CoA dehydrogenase (C6:0), EC 1.1.1.211, 1.1.1.35
   H+ + NADH + 3-Oxohexanoyl-CoA ⇌ NAD+ + (S)-3-Hydroxyhexanoyl-CoA  (_m)
   Genes: APT_4552

65. enoyl-CoA hydratase (C6:0), EC 4.2.1.17, 4.2.1.74
   (S)-3-Hydroxyhexanoyl-CoA ⇌ H2O + trans-Hex-2-enoyl-CoA  (_m)
   Genes: APT_7168 or APT_771 or APT_2404 or APT_4231 or APT_2396 or APT_2404 or APT_6061

66. trans-2-enoyl-CoA reductase (NADPH) (C6:0), EC 1.3.1.8
   H+ + NADPH + trans-Hex-2-enoyl-CoA → NADP+ + Hexanoyl-CoA (n-C6:0CoA)  (_m)
   Genes: APT_10865

67. acetyl-CoA C-acyltransferase (C8:0), EC 2.3.1.9
   Acetyl-CoA + Hexanoyl-CoA (n-C6:0CoA) → CoA + 3-Oxooctanoyl-CoA  (_m)
   Genes: APT_2689

68. 3-hydroxyacyl-CoA dehydrogenase (C8:0), EC 1.1.1.211, 1.1.1.35
   H+ + NADH + 3-Oxooctanoyl-CoA ⇌ NAD+ + (S)-3-Hydroxyoctanoyl-CoA  (_m)
   Genes: APT_4552

69. enoyl-CoA hydratase (C8:0), EC 4.2.1.17, 4.2.1.74
   (S)-3-Hydroxyoctanoyl-CoA ⇌ H2O + trans-Oct-2-enoyl-CoA  (_m)
   Genes: APT_7168 or APT_771 or APT_2404 or APT_4231 or APT_2396 or APT_2404 or APT_6061

70. trans-2-enoyl-CoA reductase (NADPH) (C8:0), EC 1.3.1.38, 1.3.1.8
   H+ + NADPH + trans-Oct-2-enoyl-CoA → NADP+ + Octanoyl-CoA (n-C8:0CoA)  (_m)
   Genes: APT_10865

71. acetyl-CoA C-acyltransferase (C10:0), EC 2.3.1.16, 2.3.1.9
   Acetyl-CoA + Octanoyl-CoA (n-C8:0CoA) → CoA + 3-Oxodecanoyl-CoA  (_m)
   Genes: APT_2689 or APT_4680 or APT_7766

72. 3-hydroxyacyl-CoA dehydrogenase (C10:0), EC 1.1.1.211, 1.1.1.35
   H+ + NADH + 3-Oxodecanoyl-CoA ⇌ NAD+ + (S)-3-Hydroxydecanoyl-CoA  (_m)
   Genes: APT_4552

73. enoyl-CoA hydratase (C10:0), EC 4.2.1.17, 4.2.1.74
   (S)-3-Hydroxydecanoyl-CoA ⇌ H2O + trans-Dec-2-enoyl-CoA  (_m)
   Genes: APT_7168 or APT_771 or APT_2404 or APT_4231 or APT_2396 or APT_2404 or APT_6061

74. trans-2-enoyl-CoA reductase (NADPH) (C10:0), EC 1.3.1.8
   H+ + NADPH + trans-Dec-2-enoyl-CoA → NADP+ + Decanoyl-CoA (n-C10:0CoA)  (_m)
   Genes: APT_10865

75. acetyl-CoA C-acyltransferase (C12:0), EC 2.3.1.9
   Acetyl-CoA + Decanoyl-CoA (n-C10:0CoA) → CoA + 3-Oxododecanoyl-CoA  (_m)
   Genes: APT_2689

76. 3-hydroxyacyl-CoA dehydrogenase (C12:0), EC 1.1.1.211, 1.1.1.35
   H+ + NADH + 3-Oxododecanoyl-CoA ⇌ NAD+ + (S)-3-Hydroxydodecanoyl-CoA  (_m)
   Genes: APT_4552

77. enoyl-CoA hydratase (C12:0), EC 4.2.1.17, 4.2.1.74
   (S)-3-Hydroxydodecanoyl-CoA ⇌ H2O + trans-Dodec-2-enoyl-CoA  (_m)
   Genes: APT_7168 or APT_771 or APT_2404 or APT_4231 or APT_2396 or APT_2404 or APT_6061

78. trans-2-enoyl-CoA reductase (NADPH) (C12:0), EC 1.3.1.38, 1.3.1.8
   H+ + NADPH + trans-Dodec-2-enoyl-CoA → NADP+ + Dodecanoyl-CoA (n-C12:0CoA)  (_m)
   Genes: APT_10865

79. acetyl-CoA C-acyltransferase (C14:0), EC 2.3.1.16, 2.3.1.9
   Acetyl-CoA + Dodecanoyl-CoA (n-C12:0CoA) → CoA + 3-Oxotetradecanoyl-CoA  (_m)
   Genes: APT_2689 or APT_4680 or APT_7766

80. 3-hydroxyacyl-CoA dehydrogenase (C14:0), EC 1.1.1.211, 1.1.1.35
   H+ + NADH + 3-Oxotetradecanoyl-CoA ⇌ NAD+ + (S)-3-Hydroxytetradecanoyl-CoA  (_m)
   Genes: APT_4552

81. enoyl-CoA hydratase (C14:0), EC 4.2.1.17, 4.2.1.74
   (S)-3-Hydroxytetradecanoyl-CoA ⇌ H2O + trans-Tetradec-2-enoyl-CoA  (_m)
   Genes: APT_7168 or APT_771 or APT_2404 or APT_4231 or APT_2396 or APT_2404 or APT_6061

82. trans-2-enoyl-CoA reductase (NADPH) (C14:0), EC 1.3.1.38, 1.3.1.8
   H+ + NADPH + trans-Tetradec-2-enoyl-CoA → NADP+ + Tetradecanoyl-CoA (n-C14:0CoA)  (_m)
   Genes: APT_10865

83. acetyl-CoA C-acyltransferase (C16:0), EC 2.3.1.155, 2.3.1.16, 2.3.1.9
   Acetyl-CoA + Tetradecanoyl-CoA (n-C14:0CoA) → CoA + 3-Oxohexadecanoyl-CoA  (_m)
   Genes: APT_2689 or APT_4680 or APT_7766

84. 3-hydroxyacyl-CoA dehydrogenase (C16:0), EC 1.1.1.211, 1.1.1.35
   H+ + NADH + 3-Oxohexadecanoyl-CoA ⇌ NAD+ + (S)-3-Hydroxyhexadecanoyl-CoA  (_m)
   Genes: APT_4552

85. enoyl-CoA hydratase (C16:0), EC 4.2.1.17, 4.2.1.74
   (S)-3-Hydroxyhexadecanoyl-CoA ⇌ H2O + trans-Hexadec-2-enoyl-CoA  (_m)
   Genes: APT_7168 or APT_771 or APT_2404 or APT_4231 or APT_2396 or APT_2404 or APT_6061

86. trans-2-enoyl-CoA reductase (NADPH) (C16:0), EC 1.3.1.38, 1.3.1.8
   H+ + NADPH + trans-Hexadec-2-enoyl-CoA → NADP+ + Palmitoyl-CoA (n-C16:0CoA)  (_m)
   Genes: APT_10865

87. CDP Diacylglycerol synthetase  yeast specific  mitochondrial
   CTP + H+ + 0.01 Phosphatidate yeast specific ⇌ Diphosphate + 0.01 CDPdiacylglycerol yeast specific  (_m)
   Genes: APT_3761

88. CDP diacylglycerol  serine O phosphatidyltransferae  yeast specific  mitochondrial
   Glycerol 3-phosphate + 0.01 CDPdiacylglycerol yeast specific ⇌ CMP + H+ + 0.01 Phosphatidylglycerophosphate yeast specific  (_m)
   Genes: APT_10804

89. Phosphatidylglycerol phosphate phosphatase A  yeast specific  mitochondrial
   H2O + 0.01 Phosphatidylglycerophosphate yeast specific → Phosphate + 0.01 Phosphatidylglycerol yeast specific  (_m)

90. Cardiolipin synthase  yeast specific  mitochondrial
   0.01 CDPdiacylglycerol yeast specific + 0.01 Phosphatidylglycerol yeast specific → CMP + H+ + 0.01 Cardiolipin yeast specific  (_m)
   Genes: APT_1354

91. Phosphatidylserine synthase  yeast specific  mitochondrial
   L-Serine + 0.01 CDPdiacylglycerol yeast specific ⇌ CMP + H+ + 0.01 Phosphatidylserine yeast specific  (_m)
   Genes: APT_492 or APT_492

92. Phosphatidylserine decarboxylase  yeast specific  mitochondrial
   H+ + 0.01 Phosphatidylserine yeast specific → CO2 + 0.01 Phosphatidylethanolamine yeast specific  (_m)
   Genes: APT_2262

93. Fatty-acyl-ACP hydrolase, EC 3.1.2.21
   Dodecanoyl-ACP (n-C12:0ACP) + H2O ⇌ Acyl carrier protein + Dodecanoate (n-C12:0) + H+  (_c)
   Genes: (APT_10866 and APT_8200) or (APT_10866 and APT_8201)

94. Acetyl-CoA ACP transacylase, EC 2.3.1.-, 2.3.1.179, 2.3.1.180
   Acyl carrier protein + Acetyl-CoA ⇌ Acetyl-ACP + CoA  (_c)
   Genes: (APT_10866 and APT_8200) or (APT_10866 and APT_8201)

95. Fatty-acyl-ACP hydrolase, EC 3.1.2.14
   H2O + Myristoyl-ACP (n-C14:0ACP) ⇌ Acyl carrier protein + H+ + Tetradecanoate (n-C14:0)  (_c)
   Genes: (APT_10866 and APT_8200) or (APT_10866 and APT_8201)

96. Fatty-acyl-ACP hydrolase, EC 3.1.2.14
   H2O + Cis-tetradec-7-enoyl-[acyl-carrier protein] (n-C14:1) ⇌ Acyl carrier protein + H+ + Tetradecenoate (n-C14:1)  (_c)
   Genes: (APT_10866 and APT_8200) or (APT_10866 and APT_8201)

97. Fatty-acyl-ACP hydrolase, EC 3.1.2.14
   H2O + Palmitoyl-ACP (n-C16:0ACP) ⇌ Acyl carrier protein + H+ + Hexadecanoate (n-C16:0)  (_c)
   Genes: (APT_10866 and APT_8200) or (APT_10866 and APT_8201)

98. Fatty-acyl-ACP hydrolase, EC 3.1.2.14
   H2O + Cis-hexadec-9-enoyl-[acyl-carrier protein] (n-C16:1) ⇌ Acyl carrier protein + H+ + Hexadecenoate (n-C16:1)  (_c)
   Genes: (APT_10866 and APT_8200) or (APT_10866 and APT_8201)

99. Fatty acyl ACP hydrolase, EC 3.1.2.14
   H2O + Octadecanoyl-ACP (n-C18:0ACP) ⇌ Acyl carrier protein + H+ + Octadecanoate (n-C18:0)  (_c)
   Genes: (APT_10866 and APT_8200) or (APT_10866 and APT_8201)

100. Fatty acyl ACP hydrolase, EC 3.1.2.14
   H2O + Cis-octadec-11-enoyl-[acyl-carrier protein] (n-C18:1) ⇌ Acyl carrier protein + H+ + Octadecenoate (n-C18:1)  (_c)
   Genes: (APT_10866 and APT_8200) or (APT_10866 and APT_8201)

101. Fatty acyl ACP hydrolase
   H2O + Octadecynoyl ACP n C182ACP ⇌ Acyl carrier protein + H+ + Octadecadienoate n C182  (_c)
   Genes: (APT_10866 and APT_8200) or (APT_10866 and APT_8201)

102. Malonyl-CoA-ACP transacylase, EC 2.3.1.-, 2.3.1.0, 2.3.1.39
   Acyl carrier protein + Malonyl-CoA ⇌ CoA + Malonyl-[acyl-carrier protein]  (_c)
   Genes: APT_4983

103. Fatty acid  CoA ligase  octadecynoate
   ATP + CoA + Octadecadienoate n C182 ⇌ AMP + Diphosphate + Octadecynoyl CoA n C182CoA  (_c)
   Genes: APT_9132 or APT_8620 or APT_8073 or APT_8101 or APT_9132 or APT_7563 or APT_3344 or APT_4029

104. 1 Acyl glycerol 3 phosphate acyltransferase  yeast specific
   0.02 Decanoyl-CoA (n-C10:0CoA) + 0.06 Dodecanoyl-CoA (n-C12:0CoA) + 0.17 Hexadecenoyl-CoA (n-C16:1CoA) + 0.24 Octadecenoyl-CoA (n-C18:1CoA) + 0.27 Palmitoyl-CoA (n-C16:0CoA) + 0.05 Stearoyl-CoA (n-C18:0CoA) + 0.1 Tetradecanoyl-CoA (n-C14:0CoA) + 0.01 1 Acyl sn glycerol 3 phosphate + 0.09 Octadecynoyl CoA n C182CoA → CoA + 0.01 Phosphatidate yeast specific  (_c)
   Genes: APT_10522

105. Diacylglycerol pyrophosphate phosphatase  yeast specific
   H2O + 0.01 Phosphatidate yeast specific → Phosphate + 0.01 1 2 Diacylglycerol yeast specific  (_c)
   Genes: APT_7110 or APT_2315

106. Ethanolaminephosphotransferase  yeast specific
   0.01 1 2 Diacylglycerol yeast specific + CDPethanolamine ⇌ CMP + H+ + 0.01 Phosphatidylethanolamine yeast specific  (_c)
   Genes: APT_3074 or APT_9590

107. Phosphatidylethanolamine N methyltransferase  yeast specific
   S-Adenosyl-L-methionine + 0.01 Phosphatidylethanolamine yeast specific → S-Adenosyl-L-homocysteine + H+ + 0.01 Phosphatidyl N methylethanolamine yeast specific  (_c)
   Genes: APT_1202

108. Methylene fatty acyl phospholipid synthase  yeast specific
   S-Adenosyl-L-methionine + 0.01 Phosphatidyl N methylethanolamine yeast specific → S-Adenosyl-L-homocysteine + H+ + 0.01 Phosphatidyl N dimethylethanolamine  (_c)
   Genes: APT_4343

109. Phosphatidyl N methylethanolamine N methyltransferase  yeast specific
   S-Adenosyl-L-methionine + 0.01 Phosphatidyl N dimethylethanolamine → S-Adenosyl-L-homocysteine + H+ + 0.01 Phosphatidylcholine yeast specific  (_c)
   Genes: APT_4343

110. CDP Diacylglycerol synthetase  yeast specific
   CTP + H+ + 0.01 Phosphatidate yeast specific ⇌ Diphosphate + 0.01 CDPdiacylglycerol yeast specific  (_c)
   Genes: APT_3761

111. Phosphatidylinositol synthase  yeast specific
   Myo-Inositol + 0.01 CDPdiacylglycerol yeast specific → CMP + H+ + 0.01 Phosphatidyl 1D myo inositol yeast specific  (_c)
   Genes: APT_2259

112. 1 phosphatidylinositol 3 kinase  yeast specific
   ATP + 0.01 Phosphatidyl 1D myo inositol yeast specific → ADP + H+ + 0.01 Phosphatidyl 1D myo 3 inositol yeast specific  (_c)
   Genes: APT_3627 or APT_9621 or APT_5696

113. Phosphatidylinositol 3 phosphate 5 kinase  yeast specfic
   ATP + 0.01 Phosphatidyl 1D myo 3 inositol yeast specific → ADP + H+ + 0.01 1 Phosphatidyl D myo inositol 3 5 bisphosphate yeast specific  (_c)
   Genes: APT_9954

Subsystem: Fatty Acid Metabolism